# Cardiolipin Biosynthesis CL(18:2(9Z,12Z)/14:0/16:0/20:4(5Z,8Z,11Z,14Z)) (SMP0216649)

Organism: Homo sapiens
Category: Metabolite Pathway / Metabolic

## Summary
Cardiolipin (CL) is an important component of the inner mitochondrial membrane where it constitutes about 20% of the total lipid composition. It is essential for the optimal function of numerous enzymes that are involved in mitochondrial energy metabolism (Wikipedia). Cardiolipin biosynthesis occurs mainly in the mitochondria, but there also exists an alternative synthesis route for CDP-diacylglycerol that takes place in the endoplasmic reticulum. This second route may supplement this pathway. All membrane-localized enzymes are coloured dark green in the image. First, dihydroxyacetone phosphate (or glycerone phosphate) from glycolysis is used by the cytosolic enzyme glycerol-3-phosphate dehydrogenase [NAD(+)] to synthesize sn-glycerol 3-phosphate. Second, the mitochondrial outer membrane enzyme glycerol-3-phosphate acyltransferase esterifies an acyl-group to the sn-1 position of sn-glycerol 3-phosphate to form 1-acyl-sn-glycerol 3-phosphate (lysophosphatidic acid or LPA). Third, the enzyme 1-acyl-sn-glycerol-3-phosphate acyltransferase converts LPA into phosphatidic acid (PA or 1,2-diacyl-sn-glycerol 3-phosphate) by esterifying an acyl-group to the sn-2 position of the glycerol backbone. PA is then transferred to the inner mitochondrial membrane to continue cardiolipin synthesis. Fourth, magnesium-dependent phosphatidate cytidylyltransferase catalyzes the conversion of PA into CDP-diacylglycerol. Fifth, CDP-diacylglycerol--glycerol-3-phosphate 3-phosphatidyltransferase synthesizes phosphatidylglycerophosphate (PGP). Sixth, phosphatidylglycerophosphatase and protein-tyrosine phosphatase dephosphorylates PGP to form phosphatidylglycerol (PG). Last, cardiolipin synthase catalyzes the synthesis of cardiolipin by transferring a phosphatidyl group from a second CDP-diacylglycerol to PG. It requires a divalent metal cation cofactor.

## References
PMID 16678169, PMID 21173190, PMID 22409430, PMID 16460752, PMID 24549054, PMID 7772607, PMID 14702039, PMID 17974005